# Salmonella infection - Salmonella enterica subsp. enterica serovar Typhimurium var. 5- CFSAN001921
KEGG pathway setc05132
Organism: Salmonella enterica subsp. enterica serovar Typhimurium var. 5- CFSAN001921 (Prokaryotes > Bacteria > Enterobacteria > Salmonella)
The steps and any description are KEGG's general ones. This genome's genes are matched to them by orthology.
Class: Human Diseases > Infectious disease: bacterial

Interactions and regulation (reference wiring, genes placed by orthology)
- CFSAN001921_13030 [slrP] inhibits trxA by ubiquitination.
- CFSAN001921_19645 [sseK1] inhibits CFSAN001921_10705 [GAPDH].

Genes
- sopB (CFSAN001921_11720): inositol phosphate phosphatase SopB [K13085; EC 3.1.3.78]
- sifA (CFSAN001921_11050): effector protein SifA [K15347]
- CFSAN001921_12345: pathogenicity island 1 protein SopD2 [K23936]
- CFSAN001921_03185: effector protein PipB2 [K15352]
- CFSAN001921_10125: pathogenicity island 2 effector protein SseF [K15350]
- CFSAN001921_10120: pathogenicity island 2 effector protein SseG [K15351]
- CFSAN001921_05580: E3 ubiquitin-protein ligase SspH2 [K15353]
- CFSAN001921_11905: Fis family transcriptional regulator [K15354]
- CFSAN001921_02655: pathogenicity island 1 effector protein SipC [K13286]
- CFSAN001921_02665: pathogenicity island 1 effector protein SipA [K13284]
- CFSAN001921_07810: hypothetical protein [K13741]
- CFSAN001921_02685: pathogenicity island 1 effector protein StpP [K13740]
- CFSAN001921_03225: flagellin [K02406]
- CFSAN001921_07270: flagellin [K02406]
- CFSAN001921_14600: heat shock protein 90 [K04079]
- CFSAN001921_12015: virulence protein [K23941]
- CFSAN001921_11735: virulence protein [K23941]
- yopJ (CFSAN001921_02750): effector protein YopJ [K08598]
- CFSAN001921_05360: deubiquitinase [K18015; EC 3.4.22.-]
- CFSAN001921_10705: glyceraldehyde-3-phosphate dehydrogenase [K00134; EC 1.2.1.12]
- CFSAN001921_19645: NleB [K23944]
- CFSAN001921_13030: E3 ubiquitin-protein ligase SlrP [K23946; EC 2.3.2.27]
- trxA (CFSAN001921_20850): thioredoxin [K03671]
- CFSAN001921_02715: type III secretion system needle complex protein PrgJ [K22487]
- CFSAN001921_10115: type III secretion system needle protein SsaG [K03221]
- CFSAN001921_02710: type III secretion system needle complex protein PrgI [K03221]
- CFSAN001921_02650: pathogenicity island 1 effector protein SipB [K13285]
